EMBL GEMs Streptococcus agalactiae 2603V R: Reactions with no subsystem
Organism: Streptococcus agalactiae 2603V R
9 reactions and 4 genes.

- LL-2,6-Diaminoheptanedioate + 2-Oxoglutarate → L-Glutamate + H+ + H2O + 2,3,4,5-Tetrahydrodipicolinate in the cytosol. LL-diaminopimelate aminotransferase (EC 2.6.1.83), no gene assigned.
- 0.000215957 10-Formyltetrahydrofolate + 0.497466 L-Alanine + 0.000215957 S-Adenosyl-L-methionine + 0.286451 L-Arginine + 0.233442 L-Asparagine + 0.233442 L-Aspartate + 52.4155 ATP + 0.00504062 Calcium + 0.00504062 Chloride + 0.000557809 CoA + 9.68419e-05 Co2+ + 0.129292 CTP + 0.000686609 Cu2+ + 0.0886878 L-Cysteine + 0.0253397 DATP + 0.0261638 DCTP + 0.0261638 DGTP + 0.0253397 DTTP + 0.000215957 FAD + 0.00650293 Fe2+ + 0.00756142 Fe3+ + 0.254849 L-Glutamine + 0.254849 L-Glutamate + 0.59329 Glycine + 0.208303 GTP + 47.0666 H2O + 0.0917461 L-Histidine + 0.281354 L-Isoleucine + 0.189029 Potassium + 0.436303 L-Leucine + 0.332324 L-Lysine + 0.148832 L-Methionine + 0.00840103 Magnesium + 0.000215957 5,10-Methylenetetrahydrofolate + 0.000669178 Mn2+ + 9.68419e-05 Menaquinol 8 + 0.00177318 NAD+ + 0.000432883 NADP+ + 0.179414 L-Phenylalanine + 0.214074 L-Proline + 0.000215957 Pyridoxal 5'-phosphate + 0.000215957 Riboflavin + 0.208977 L-Serine + 0.004201 Sulfate + 0.000215957 5,6,7,8-Tetrahydrofolate + 0.000215957 Thiamine diphosphate + 0.245675 L-Threonine + 0.0550478 L-Tryptophan + 0.133541 L-Tyrosine + 0.0968419 Undecaprenyl-diphospho-N-acetylmuramoyl-(N-acetylglucosamine)-L-ala-D-glu-meso-2,6-diaminopimeloyl-D-ala-D-ala + 0.139553 UTP + 0.409798 L-Valine + 0.000330231 Zinc → 52.2462 ADP + 52.2462 H+ + 52.242 Phosphate + 0.749462 Diphosphate in the cytosol. Biomass reaction, no gene assigned.
- 5-Formamido-1-(5-phospho-D-ribosyl)imidazole-4-carboxamide → H2O + IMP in the cytosol. IMP cyclohydrolase (EC 3.5.4.10), encoded by NP_687066.1.
- CTP + 3-Deoxy-D-manno-2-octulosonate → CMP-3-deoxy-D-manno-octulosonate + Diphosphate in the cytosol. KDOCT (EC 2.7.7.38), no gene assigned.
- Nicotinate D-ribonucleotide + Diphosphate ⇌ H+ + Nicotinate + 5-Phospho-alpha-D-ribose 1-diphosphate in the cytosol. Nicotinate phosphoribosyltransferase, encoded by NP_687330.1.
- CoA + Pyruvate + Ferredoxin (oxidized form 4:2) ⇌ Acetyl-CoA + CO2 + H+ + Ferredoxin (reduced form 4:2) in the cytosol. Pyruvate synthase, no gene assigned.
- Acetoacetyl-CoA + Acetyl-CoA + H2O → CoA + H+ + Hydroxymethylglutaryl CoA in the cytosol. Hydroxymethylglutaryl CoA synthase (ir) (EC 2.3.3.10), encoded by NP_688314.1.
- 2 H+ + 2 NADPH + Hydroxymethylglutaryl CoA → CoA + 2 NADP+ + R Mevalonate in the cytosol. Hydroxymethylglutaryl CoA reductase (ir) (EC 1.1.1.34), encoded by NP_688315.1.
- 2 Reduced glutathione + S-Sulfo-L-cysteine ⇌ L-Cysteine + Oxidized glutathione + H+ + Sulfite in the cytosol. SCYSSL, no gene assigned.

Genes: NP_688315.1, NP_688314.1, NP_687066.1, NP_687330.1